phaeogem Ectocarpus sp3 FEMALE: genome-scale metabolic model of Ectocarpus (continued)
- L-ascorbate degradation II (bacterial, aerobic): 2, 1
- thiamine diphosphate biosynthesis III (Staphylococcus): 2, 3
- long chain fatty acid ester synthesis (engineered): 2, 14
- lipoate biosynthesis and incorporation III (Bacillus): 2, 14
- nicotine degradation I (pyridine pathway): 2, 5
- pinolenate and coniferonate biosynthesis: 2, 1
- L-phenylalanine degradation V: 2, 4
- 5'-deoxyadenosine degradation I: 2, 4
- [2Fe-2S] iron-sulfur cluster biosynthesis: 2, 6
- wybutosine biosynthesis: 2, 1
- N6-L-threonylcarbamoyladenosine37-modified tRNA biosynthesis: 2, 6
- L-ascorbate biosynthesis V (euglena, D-galacturonate pathway): 2, 1
- L-proline degradation I: 2, 1
- phospholipid remodeling (phosphatidate, yeast): 2, 33
- L-methionine degradation II: 2, 2
- hypoglycin biosynthesis: 2, 2
- D-serine degradation: 2, 2
- L-serine degradation: 2, 2
- L-cysteine degradation II: 2, 2
- L-tryptophan degradation II (via pyruvate): 2, 2
- felinine and 3-methyl-3-sulfanylbutan-1-ol biosynthesis: 2, 2
- L-cysteine biosynthesis VI (reverse transsulfuration): 2, 9
- gliotoxin biosynthesis: 2, 10
- starch degradation I: 2, 7
- nitrate reduction X (dissimilatory, periplasmic): 2, 10
- protein SAMPylation and SAMP-mediated thiolation: 2, 3
- protein NEDDylation: 2, 3
- sulfide oxidation IV (metazoa): 2, 12
- adenosylcobalamin salvage from cobalamin: 2, 0
- ophthalmate biosynthesis: 2, 5
- bryostatin biosynthesis: 2, 2
- pederin biosynthesis: 2, 2
- 5'-deoxyadenosine degradation II: 2, 2
- mitochondrial L-carnitine shuttle: 2, 3
- arsenic detoxification (plants): 2, 4
- dZTP biosynthesis: 2, 5
- (3R)-N-[(2S)-1-hydroxy-6-[(3R)-3-isocyanobutanamido]hexan-2-yl]-3-isocyanobutanamide biosynthesis: 2, 1
- tRNA-uridine 2-thiolation and selenation (bacteria): 2, 8
- propanoyl-CoA degradation II: 2, 6
- chlorophyll a biosynthesis I: 2, 2
- bacteriochlorophyll a biosynthesis: 2, 2
- chlorophyll a biosynthesis II: 2, 3
- beta-alanine biosynthesis IV: 2, 4
- acrylate degradation: 2, 6
- brassinolide biosynthesis I: 2, 1
- trehalose biosynthesis II: 2, 15
- chlorophyll cycle: 2, 1
- VTC2 cycle: 2, 3
- extended VTC2 cycle: 2, 3
- capsanthin and capsorubin biosynthesis: 2, 2
- molybdenum cofactor biosynthesis: 2, 7
- icosapentaenoate biosynthesis I (lower eukaryotes): 2, 5
- betaxanthin biosynthesis (via dopamine): 2, 3
- di-trans,poly-cis-undecaprenyl phosphate biosynthesis: 2, 2
- ubiquinol-7 biosynthesis (prokaryotic): 2, 6
- (4R)-carveol and (4R)-dihydrocarveol degradation: 2, 1
- (4S)-carveol and (4S)-dihydrocarveol degradation: 2, 1
- chlorosalicylate degradation: 2, 4
- queuosine biosynthesis: 2, 3
- lipoate biosynthesis and incorporation II: 2, 25
- cyanate degradation: 2, 5
- theophylline degradation: 2, 3
- lipoate biosynthesis and incorporation I: 2, 14
- delta-carotene biosynthesis: 2, 1
- isorenieratene biosynthesis I (actinobacteria): 2, 1
- beta-carotene biosynthesis: 2, 1
- salidroside biosynthesis: 2, 5
- dopamine degradation: 2, 2
- spermine biosynthesis: 2, 7
- spermidine biosynthesis I: 2, 8
- assimilatory sulfate reduction II: 2, 5
- D-galactosamine and N-acetyl-D-galactosamine degradation: 2, 3
- galactitol degradation: 2, 3
- lactose and galactose degradation I: 2, 3
- N-acetyl-D-galactosamine degradation: 2, 3
- thiamine diphosphate biosynthesis IV (eukaryotes): 2, 3
- trehalose biosynthesis I: 2, 15
- teichuronic acid biosynthesis (B. subtilis 168): 2, 5
- UDP-N-acetyl-alpha-D-mannosaminouronate biosynthesis: 2, 2
- L-malate degradation II: 1, 8
- L-carnitine degradation III: 1, 8
- dehydro-D-arabinono-1,4-lactone biosynthesis: 1, 2
- gamma-butyrobetaine degradation: 1, 1
- oleate biosynthesis II (animals and fungi): 1, 3
- gamma-linolenate biosynthesis II (animals): 1, 1
- 2,4-dinitrotoluene degradation: 1, 4
- butanol and isobutanol biosynthesis (engineered): 1, 1
- pyruvate fermentation to opines: 1, 1
- 1,3-beta-D-glucan biosynthesis: 1, 6
- fructose degradation: 1, 2
- 3-methylbutanol biosynthesis (engineered): 1, 2
- phosphatidylcholine biosynthesis V: 1, 1
- mRNA capping II: 1, 2
- cyclopropane fatty acid (CFA) biosynthesis: 1, 1
- aucuparin biosynthesis: 1, 3
- phosphatidylcholine biosynthesis VII: 1, 3
- wax esters biosynthesis I: 1, 5
- phytochelatins biosynthesis: 1, 1
- protein N-glycosylation processing of mannoproteins (cis-Golgi, yeast): 1, 5
- protein N-glycosylation processing of proteins targeted for retention in cellular organelles (cis-Golgi, yeast): 1, 5
- ABH and Lewis epitopes biosynthesis from type 2 precursor disaccharide: 1, 1
- homogalacturonan biosynthesis: 1, 1
- stachyose biosynthesis: 1, 2
- stellariose and mediose biosynthesis: 1, 2
- lychnose and isolychnose biosynthesis: 1, 2
- neurosporene biosynthesis: 1, 2
- lycopadiene biosynthesis: 1, 2
- 2-aminoethylphosphonate degradation II: 1, 1
- 2-aminoethylphosphonate degradation I: 1, 1
- 2-aminoethylphosphonate biosynthesis: 1, 1
- L-homophenylalanine biosynthesis: 1, 1
- NAD biosynthesis III (from nicotinamide): 1, 4
- NAD salvage pathway IV (from nicotinamide riboside): 1, 4
- alpha-dystroglycan glycosylation: 1, 1
- phosphatidylinositol biosynthesis II (eukaryotes): 1, 2
- quinate degradation I: 1, 5
- gallate biosynthesis: 1, 5
- protocatechuate degradation II (ortho-cleavage pathway): 1, 1
- catechol degradation to beta-ketoadipate: 1, 1
- tRNA splicing II: 1, 3
- 2-deoxy-D-glucose 6-phosphate degradation: 1, 3
- protein N-glycosylation processing phase (yeast): 1, 5
- 2-amino-3-carboxymuconate semialdehyde degradation to 2-hydroxypentadienoate: 1, 2
- 2-aminophenol degradation: 1, 2
- 2-amino-3-carboxymuconate semialdehyde degradation to glutaryl-CoA: 1, 2
- roxarsone degradation I: 1, 3
- arsenate detoxification III (mycothiol): 1, 3
- arsenate detoxification II: 1, 3
- 6-gingerol analog biosynthesis (engineered): 1, 1
- phaselate biosynthesis: 1, 1
- curcuminoid biosynthesis: 1, 1
- avenanthramide biosynthesis: 1, 1
- umbelliferone biosynthesis: 1, 1
- 4-hydroxybenzoate biosynthesis III (plants): 1, 1
- phenylpropanoid biosynthesis: 1, 1
- 4-coumarate degradation (aerobic): 1, 1
- 4-coumarate degradation (anaerobic): 1, 1
- alginate degradation: 1, 2
- ent-kaurene biosynthesis I: 1, 3
- L-methionine salvage cycle II (plants): 1, 1
- cob(II)yrinate a,c-diamide biosynthesis I (early cobalt insertion): 1, 1
- S-methyl-5'-thioadenosine degradation II: 1, 2
- S-methyl-5'-thioadenosine degradation I: 1, 1
- PWY-8140: 1, 4
- vancomycin resistance II: 1, 4
- S-methyl-5-thio-alpha-D-ribose 1-phosphate degradation III: 1, 2
- S-methyl-5-thio-alpha-D-ribose 1-phosphate degradation II: 1, 2
- 8-amino-7-oxononanoate biosynthesis III: 1, 3
- cis-genanyl-CoA degradation: 1, 3
- PWY-8328: 1, 3
- acetate conversion to acetyl-CoA: 1, 3
- glycine degradation (Stickland reaction): 1, 1
- pyruvate fermentation to (R)-acetoin II: 1, 1
- pyruvate fermentation to acetone: 1, 6
- isopropanol biosynthesis (engineered): 1, 6
- acetoacetate degradation (to acetyl CoA): 1, 6
- polyhydroxybutanoate biosynthesis: 1, 6
- ketolysis: 1, 6
- fatty acid biosynthesis initiation (type I): 1, 8
- jadomycin biosynthesis: 1, 8
- orcinol degradation: 1, 1
- phosphate acquisition: 1, 25
- alkane biosynthesis I: 1, 1
- 4-aminobenzoate biosynthesis II: 1, 1
- adenine and adenosine salvage VI: 1, 1
- adenine and adenosine salvage II: 1, 1
- glycine biosynthesis III: 1, 4
- PWY-8189: 1, 5
- L-alanine biosynthesis II: 1, 5
- L-alanine degradation III: 1, 5
- pyruvate fermentation to ethanol II: 1, 4
- acetaldehyde biosynthesis I: 1, 4
- pyruvate fermentation to ethanol III: 1, 4
- pyruvate fermentation to ethanol I: 1, 4
- ethanol degradation I: 1, 4
- octane oxidation: 1, 2
- allantoin degradation to ureidoglycolate I (urea producing): 1, 2
- melibiose degradation: 1, 2
- L-threonine degradation III (to methylglyoxal): 1, 6
- acridone alkaloid biosynthesis: 1, 4
- 4-hydroxy-2(1H)-quinolone biosynthesis: 1, 4
- lipoxin biosynthesis: 1, 3
- arginine dependent acid resistance: 1, 1
- secologanin and strictosidine biosynthesis: 1, 3
- beta-carboline biosynthesis: 1, 3
- hydroxycinnamic acid serotonin amides biosynthesis: 1, 3
- L-asparagine biosynthesis I: 1, 4
- L-aspartate biosynthesis: 1, 4
- L-glutamate degradation II: 1, 4
- L-aspartate degradation I: 1, 4
- superpathway of L-aspartate and L-asparagine biosynthesis: 1, 1
- L-asparagine degradation I: 1, 1
- acetyl-CoA biosynthesis III (from citrate): 1, 1
- ATP biosynthesis: 1, 23
- glycine betaine biosynthesis II (Gram-positive bacteria): 1, 3
- glycine betaine biosynthesis III (plants): 1, 3
- choline degradation IV: 1, 3
- anteiso-branched-chain fatty acid biosynthesis: 1, 5
- L-isoleucine degradation II: 1, 5
- PWY-8184: 1, 5
- odd iso-branched-chain fatty acid biosynthesis: 1, 5
- L-leucine degradation V (oxidative Stickland reaction): 1, 5
- L-leucine degradation III: 1, 5
- L-leucine degradation IV (Stickland reaction): 1, 5
- even iso-branched-chain fatty acid biosynthesis: 1, 5
- L-valine degradation III (oxidative Stickland reaction): 1, 5
- L-valine degradation II: 1, 5
- L-alanine biosynthesis I: 1, 5
- 4-chlorocatechol degradation: 1, 4
- 3-chlorocatechol degradation II (ortho): 1, 4
- carnosine biosynthesis: 1, 3
- methanol oxidation to formaldehyde IV: 1, 17
- cellulose biosynthesis: 1, 14
- bile acid biosynthesis, neutral pathway: 1, 1
- chondroitin sulfate biosynthesis: 1, 3
- bacilysin biosynthesis: 1, 1
- salinosporamide A biosynthesis: 1, 1
- citrate degradation: 1, 1
- coniferin metabolism: 1, 1
- creatine-phosphate biosynthesis: 1, 2
- PWY-8028: 1, 1
- mangrove triterpenoid biosynthesis: 1, 1
- L-cysteine degradation I: 1, 4
- pyrimidine nucleobases salvage II: 1, 1
- arsenite oxidation I (respiratory): 1, 8
- arsenite to oxygen electron transfer (via azurin): 1, 8
- methylglyoxal degradation VI: 1, 3
- 2'-deoxy-alpha-D-ribose 1-phosphate degradation: 1, 3
- ribitol degradation: 1, 1
- D-arabinose degradation V: 1, 1
- D-arabinose degradation II: 1, 1
- L-glucose degradation: 1, 1
- D-galactonate degradation: 1, 1
- hypusine biosynthesis: 1, 2
- biotin biosynthesis from 8-amino-7-oxononanoate II: 1, 4
- 1,2-dichloroethane degradation: 1, 1
- 1,4-dichlorobenzene degradation: 1, 4
- vancomycin resistance I: 1, 1
- PWY-8274: 1, 1
- dTDP-6-deoxy-alpha-D-allose biosynthesis: 1, 2
- dTDP-L-mycarose biosynthesis: 1, 2
- dTDP-D-beta-fucofuranose biosynthesis: 1, 2
- dTDP-L-olivose biosynthesis: 1, 2
- dTDP-3-acetamido-3,6-dideoxy-alpha-D-glucose biosynthesis: 1, 2
- dTDP-D-forosamine biosynthesis: 1, 2
- dTDP-N-acetylthomosamine biosynthesis: 1, 2
- dTDP-D-desosamine biosynthesis: 1, 2
- dTDP-3-acetamido-alpha-D-fucose biosynthesis: 1, 2
- dTDP-alpha-D-mycaminose biosynthesis: 1, 2
- dTDP-beta-L-4-epi-vancosamine biosynthesis: 1, 2
- dTDP-beta-L-digitoxose biosynthesis: 1, 2
- dTDP-D-ravidosamine and dTDP-4-acetyl-D-ravidosamine biosynthesis: 1, 2
- dTDP-L-megosamine biosynthesis: 1, 2
- dTDP-N-acetylviosamine biosynthesis: 1, 2
- dTDP-D-olivose, dTDP-D-oliose and dTDP-D-mycarose biosynthesis: 1, 2
- pyrimidine deoxyribonucleotides dephosphorylation: 1, 19
- fatty acid beta-oxidation III (unsaturated, odd number): 1, 3
- D-threitol degradation: 1, 2
- estradiol biosynthesis I (via estrone): 1, 4
- ophiobolin F biosynthesis: 1, 9
- paspaline biosynthesis: 1, 9
- fusicoccin A biosynthesis: 1, 9
- plaunotol biosynthesis: 1, 9
- geranylgeranyl diphosphate biosynthesis: 1, 9
- brassicicene C biosynthesis: 1, 9
- nitrate reduction VI (assimilatory): 1, 2
- L-histidine degradation I: 1, 1
- sucrose degradation VII (sucrose 3-dehydrogenase): 1, 5
- sucrose degradation I (sucrose phosphotransferase): 1, 5
- GDP-D-perosamine biosynthesis: 1, 1
- GDP-L-fucose biosynthesis I (from GDP-D-mannose): 1, 1
- GDP-L-colitose biosynthesis: 1, 1
- GDP-N-formyl-alpha-D-perosamine biosynthesis: 1, 1
- PWY-8225: 1, 1
- GDP-mycosamine biosynthesis: 1, 1
- trehalose degradation I (low osmolarity): 1, 5
- trehalose degradation IV: 1, 5
- D-gluconate degradation: 1, 1
- glucose degradation (oxidative): 1, 3
- L-ascorbate biosynthesis VI (engineered pathway): 1, 3
- L-glutamate degradation X: 1, 1
- L-glutamate biosynthesis II: 1, 1
- ethene biosynthesis IV (engineered): 1, 2
- 4-aminobutanoate degradation V: 1, 2
- L-glutamate degradation I: 1, 2
- L-glutamate biosynthesis V: 1, 7
- L-glutamate biosynthesis IV: 1, 6
- L-glutamine degradation II: 1, 6
- L-glutamate biosynthesis I: 1, 1
- L-asparagine biosynthesis III (tRNA-dependent): 1, 1
- L-glutamine degradation I: 1, 1
- L-aspartate degradation II (aerobic): 1, 6
- L-aspartate degradation III (anaerobic): 1, 6
- L-glutamine biosynthesis I: 1, 6
- ergothioneine biosynthesis I (bacteria): 1, 3
- homoglutathione biosynthesis: 1, 3
- L-glutamate biosynthesis III: 1, 2
- glycerol degradation II: 1, 1
- guadinomine B biosynthesis: 1, 1
- cylindrospermopsin biosynthesis: 1, 1
- L-arabinose degradation IV: 1, 1
- D-xylose degradation IV: 1, 1
- glycolate and glyoxylate degradation III: 1, 3
- glycolate and glyoxylate degradation II: 1, 3
- glycolate and glyoxylate degradation I: 1, 3
- glycine biosynthesis I: 1, 3
- ipsdienol biosynthesis: 1, 29
- (3S)-linalool biosynthesis: 1, 29
- geranyl diphosphate biosynthesis: 1, 29
- viridicatumtoxin biosynthesis: 1, 29
- (3R)-linalool biosynthesis: 1, 29
- linalool biosynthesis I: 1, 29
- preQ0 biosynthesis: 1, 1
- tetrahydromonapterin biosynthesis: 1, 1
- threo-tetrahydrobiopterin biosynthesis: 1, 1
- erythro-tetrahydrobiopterin biosynthesis I: 1, 1
- L-arginine degradation X (arginine monooxygenase pathway): 1, 1
- 6-hydroxymethyl-dihydropterin diphosphate biosynthesis V (Pyrococcus): 1, 2
- heme a biosynthesis: 1, 1
- acyl carrier protein metabolism: 1, 3
- acyl carrier protein activation: 1, 3
- cytochrome c biogenesis (system III type): 1, 1
- cytochrome c biogenesis (system II type): 1, 1
- dhurrin degradation: 1, 2
- mevalonate degradation: 1, 2
- L-serine biosynthesis II: 1, 5
- salicylate biosynthesis II: 1, 5
- salicylate biosynthesis I: 1, 5
- 2,3-dihydroxybenzoate biosynthesis: 1, 5
- 3,6-anhydro-alpha-L-galactopyranose degradation: 1, 1
- D-galacturonate degradation I: 1, 1
- Entner-Doudoroff shunt: 1, 1
- D-glucosaminate degradation: 1, 1
- 4-deoxy-L-threo-hex-4-enopyranuronate degradation: 1, 1
- D-fructuronate degradation: 1, 1
- L-tryptophan degradation to 2-amino-3-carboxymuconate semialdehyde: 1, 11
- 3-hydroxy-4-methyl-anthranilate biosynthesis I: 1, 11
- 3-hydroxy-4-methyl-anthranilate biosynthesis II: 1, 11
- CMP-legionaminate biosynthesis I: 1, 5
- L-arabinose degradation II: 1, 3
- lanosterol biosynthesis: 1, 1
- divinyl ether biosynthesis II: 1, 7
- mupirocin biosynthesis: 1, 2
- fatty acid biosynthesis (plant mitochondria): 1, 2
- tetracenomycin C biosynthesis: 1, 3
- mannitol degradation I: 1, 2
- PWY3O-1743: 1, 6
- mannitol degradation II: 1, 6
- D-mannose degradation I: 1, 6
- mannitol biosynthesis: 1, 6
- L-cysteine degradation III: 1, 5
- conversion of succinate to propanoate: 1, 2
- S-methyl-L-methionine cycle: 1, 6
- di-myo-inositol phosphate biosynthesis: 1, 4
- mycothiol biosynthesis: 1, 4
- myo-inositol degradation II: 1, 4
- PWY-8148: 1, 7
- NADH to cytochrome bd oxidase electron transfer I: 1, 37
- NADH to cytochrome bo oxidase electron transfer I: 1, 37
- menaquinol-4 biosynthesis II: 1, 11
- N-acetylneuraminate and N-acetylmannosamine degradation I: 1, 1
- aromatic polyketides biosynthesis: 1, 3
- nitrate reduction VII (denitrification): 1, 5
- nitrite-dependent anaerobic methane oxidation: 1, 5
- ammonia oxidation II (anaerobic): 1, 5
- nitrifier denitrification: 1, 5
- L-ornithine degradation II (Stickland reaction): 1, 2
- L-ornithine degradation I (L-proline biosynthesis): 1, 1
- L-proline biosynthesis II (from arginine): 1, 1
- chloramphenicol biosynthesis: 1, 1
- phosphopantothenate biosynthesis II: 1, 3
- superpathway of coenzyme A biosynthesis III (mammals): 1, 3
- sucrose biosynthesis III: 1, 3
- D-sorbitol biosynthesis I: 1, 3
- chitin derivatives degradation: 1, 6
- sulfoacetaldehyde degradation I: 1, 2
- sulfolactate degradation II: 1, 2
- peptidoglycan biosynthesis I (meso-diaminopimelate containing): 1, 2
- starch degradation III: 1, 9
- CDP-6-deoxy-D-gulose biosynthesis: 1, 9
- cyclic electron flow: 1, 2
- L-phenylalanine biosynthesis III (cytosolic, plants): 1, 2
- 3-dimethylallyl-4-hydroxybenzoate biosynthesis: 1, 1
- glutathione-glutaredoxin redox reactions: 1, 0
- (S)-propane-1,2-diol degradation: 1, 1
- protein citrullination: 1, 1
- protocatechuate degradation I (meta-cleavage pathway): 1, 1
- PRPP biosynthesis: 1, 6
- protective electron sinks in the thylakoid membrane (PSII to PTOX): 1, 4
- N-methyl-Δ1-pyrrolinium cation biosynthesis: 1, 1
- superpathway of glycolysis, pyruvate dehydrogenase, TCA, and glyoxylate bypass: 1, 4
- queuosine biosynthesis II (queuine salvage): 1, 1
- 2,5-xylenol and 3,5-xylenol degradation: 1, 2
- 3-methylthiopropanoate biosynthesis: 1, 2
- acrylonitrile degradation I: 1, 1
- adenosylcobinamide-GDP biosynthesis from cobyrinate a,c-diamide: 1, 0
- hydrogen to fumarate electron transfer: 1, 4
- NADH to fumarate electron transfer: 1, 4
- 5,6-dimethylbenzimidazole biosynthesis I (aerobic): 1, 1
- roseoflavin biosynthesis: 1, 1
- ribose phosphorylation: 1, 7
- 4-methylcatechol degradation (ortho cleavage): 1, 1
- 3,4-dichlorobenzoate degradation: 1, 1
- 3-chlorobenzoate degradation II (via protocatechuate): 1, 1
- 5-nitroanthranilate degradation: 1, 1
- gentisate degradation I: 1, 1
- jasmonoyl-L-isoleucine inactivation: 1, 1
- phosphatidylserine biosynthesis I: 1, 2
- myxol-2' fucoside biosynthesis: 1, 1
- sorgoleone biosynthesis: 1, 4
- esterified suberin biosynthesis: 1, 1
- quercetin glucoside biosynthesis (Allium): 1, 1
- L-phenylalanine degradation II (anaerobic): 1, 4
- L-phenylalanine degradation VI (Stickland reaction): 1, 4
- phenylethylamine degradation I: 1, 8
- retinol biosynthesis: 1, 4
- the visual cycle I (vertebrates): 1, 4
- superpathway of sulfide oxidation (Acidithiobacillus ferrooxidans): 1, 0
- L-dopa degradation: 1, 2
- peptidoglycan biosynthesis III (mycobacteria): 1, 2
- homocarnosine biosynthesis: 1, 3
- trans-caffeate degradation (aerobic): 1, 1
- suberin monomers biosynthesis: 1, 1
- caffeoylglucarate biosynthesis: 1, 1
- pyridoxal 5'-phosphate biosynthesis II: 1, 5
- peptidoglycan biosynthesis V (beta-lactam resistance): 1, 2
- eumelanin biosynthesis: 1, 0
- phloridzin biosynthesis: 1, 3
- 8-amino-7-oxononanoate biosynthesis IV: 1, 3
- 8-amino-7-oxononanoate biosynthesis II: 1, 3
- farnesylcysteine salvage pathway: 1, 1
- sulfolactate degradation I: 1, 1
- (R)-cysteate degradation: 1, 3
- sulfolactate degradation III: 1, 3
- coenzyme M biosynthesis II: 1, 3
- juvenile hormone III biosynthesis I: 1, 1
- neurosporaxanthin biosynthesis: 1, 2
- L-ascorbate degradation IV: 1, 1
- neolacto-series glycosphingolipids biosynthesis: 1, 1
- solasodine glycosylation: 1, 1
- rhamnogalacturonan type I degradation II (bacteria): 1, 1
- 4,4'-diapolycopenedioate biosynthesis: 1, 1
- sulfoquinovosyl diacylglycerol biosynthesis: 1, 4
- galactolipid biosynthesis II: 1, 3
- tRNA-uridine 2-thiolation (cytoplasmic): 1, 4
- fatty acid beta-oxidation V (unsaturated, odd number, di-isomerase-dependent): 1, 2
- retinoate biosynthesis I: 1, 2
- L-alanine biosynthesis III: 1, 6
- thiamine diphosphate biosynthesis II (Bacillus): 1, 2
- thiamine diphosphate biosynthesis I (E. coli): 1, 2
- base-degraded thiamine salvage: 1, 3
- selenate reduction: 1, 3
- lipoate salvage II: 1, 1
- heptadecane biosynthesis: 1, 1
- N1-methyl-N3-aminocarboxypropyl-pseudouridine-modified rRNA biosynthesis: 1, 1
- icosapentaenoate biosynthesis II (6-desaturase, mammals): 1, 1
- ginsenosides biosynthesis: 1, 1
- 5-deoxystrigol biosynthesis: 1, 3
- quercetin glucoside degradation (Allium): 1, 6
- phosphatidylserine biosynthesis II: 1, 2
- phosphatidylethanolamine biosynthesis III: 1, 2
- 7-dehydroporiferasterol biosynthesis: 1, 1
- tunicamycin biosynthesis: 1, 11
- indole glucosinolate activation (herbivore attack): 1, 2
- indole-3-acetate biosynthesis V (bacteria and fungi): 1, 2
- arginomycin biosynthesis: 1, 1
- blasticidin S biosynthesis: 1, 1
- ginkgotoxin biosynthesis: 1, 1
- tetrahydropteridine recycling: 1, 4
- 7-(3-amino-3-carboxypropyl)-wyosine biosynthesis: 1, 1
- methylwyosine biosynthesis: 1, 1
- Escherichia coli serotype O:86 O antigen biosynthesis: 1, 9
- Escherichia coli serotype O:127 O antigen biosynthesis: 1, 9
- beta-D-glucuronide and D-glucuronate degradation: 1, 0
- oleate beta-oxidation (reductase-dependent, yeast): 1, 2
- D-galacturonate degradation IV: 1, 0
- UDP-alpha-D-galacturonate biosynthesis II (from D-galacturonate): 1, 0
- lincomycin A biosynthesis: 1, 0
- (5R)-carbapenem carboxylate biosynthesis: 1, 1
- L-lysine degradation V: 1, 3
- bombykol biosynthesis: 1, 1
- protein O-[N-acetyl]-glucosylation: 1, 19
- sphingomyelin metabolism: 1, 3
- sphingolipid biosynthesis (mammals): 1, 3
- glycerol-3-phosphate to hydrogen peroxide electron transport: 1, 4
- nitrate reduction IX (dissimilatory): 1, 4
- nitrate reduction I (denitrification): 1, 5
- stigma estolide biosynthesis: 1, 7
- ecdysone and 20-hydroxyecdysone biosynthesis: 1, 1
- protein N-glycosylation (Haloferax volcanii): 1, 1
- L-cysteine biosynthesis II (tRNA-dependent): 1, 8
- tRNA-uridine 2-thiolation (mammalian mitochondria): 1, 2
- geraniol biosynthesis (cytosol): 1, 1
- chlorophyll a degradation II: 1, 0
- chlorophyll a degradation I: 1, 0
- bacteriochlorophyll b biosynthesis: 1, 1
- heme degradation II: 1, 1
- phytochromobilin biosynthesis: 1, 1
- phycocyanobilin biosynthesis: 1, 1
- phycoviolobilin biosynthesis: 1, 1
- phycoerythrobilin biosynthesis II: 1, 1
- acetone degradation I (to methylglyoxal): 1, 0
- glyphosate degradation II: 1, 1
- lupulone and humulone biosynthesis: 1, 1
- colupulone and cohumulone biosynthesis: 1, 1
- adlupulone and adhumulone biosynthesis: 1, 1
- D-erythronate degradation II: 1, 1
- formate to nitrite electron transfer: 1, 6
- firefly bioluminescence: 1, 2
- nickel cofactor biosynthesis: 1, 1
- flexixanthin biosynthesis: 1, 1
- adenosylcobinamideGDP salvage from cobinamide II: 1, 0
- adenosylcobinamide-GDP salvage from cobinamide I: 1, 0
- ricinoleate biosynthesis: 1, 4
- petrobactin biosynthesis: 1, 3
- S-(6-hydroxy-4-methylhexan-4-yl)-L-cysteinylglycine degradation: 1, 5
- S-(6-hydroxy-4-methylhexan-4-yl)-L-cysteinylglycine biosynthesis: 1, 2
- ceramide degradation by alpha-oxidation: 1, 1
- anandamide lipoxygenation: 1, 3
- fructosyllysine and glucosyllysine metabolism: 1, 0
- arsenite methylation (bacterial): 1, 0
- chlorophyll a2 biosynthesis: 1, 1
- chlorophyll b2 biosynthesis: 1, 2
- L-ascorbate degradation V: 1, 0
- bis(guanylyl molybdopterin) cofactor sulfurylation: 1, 6
- Salmonella enterica serotype O:13 O antigen biosynthesis: 1, 9
- S-(2-succinyl)-L-cysteine degradation: 1, 0
- beta-alanine degradation I: 1, 4
- beta-alanine degradation II: 1, 4
- formaldehyde oxidation II (glutathione-dependent): 1, 0
- echinatin biosynthesis: 1, 3
- isoflavonoid biosynthesis I: 1, 3
- canavanine degradation: 1, 4
- glutamate removal from folates: 1, 1
- alkane oxidation: 1, 4
- bacteriochlorophyll e biosynthesis: 1, 1
- bacteriochlorophyll d biosynthesis: 1, 1
- bacteriochlorophyll c biosynthesis: 1, 1
- phosphatidylcholine resynthesis via glycerophosphocholine: 1, 4
- diacylglycerol biosynthesis (PUFA enrichment in oilseed): 1, 4
- NAD salvage pathway III (to nicotinamide riboside): 1, 9
- beta-alanine biosynthesis I: 1, 2
- putrescine degradation IV: 1, 0
- L-asparagine degradation II: 1, 3
- salicortin biosynthesis: 1, 1
- benzoate biosynthesis I (CoA-dependent, beta-oxidative): 1, 1
- volatile benzenoid biosynthesis I (ester formation): 1, 1
- volatile esters biosynthesis (during fruit ripening): 1, 1
- abscisic acid biosynthesis: 1, 3
- sterculate biosynthesis: 1, 1
- pinobanksin biosynthesis: 1, 3
- L-ascorbate biosynthesis II (L-gulose pathway): 1, 2
- GDP-L-galactose biosynthesis: 1, 2
- acyl-[acyl-carrier protein] thioesterase pathway: 1, 3
- long-chain fatty acid activation: 1, 9
- alkane biosynthesis II: 1, 9
- lactucaxanthin biosynthesis: 1, 1
- cardiolipin and phosphatidylethanolamine biosynthesis (Xanthomonas): 1, 1
- L-lysine degradation VIII: 1, 0
- L-lysine degradation IX: 1, 0
- L-lysine degradation VI: 1, 0
- L-lysine degradation X: 1, 2
- L-lysine degradation I: 1, 2
- L-lysine degradation III: 1, 2
- L-lysine degradation IV: 1, 2
- bis(tungstenpterin) cofactor biosynthesis: 1, 7
- molybdenum cofactor sulfulylation (eukaryotes): 1, 3
- betalamic acid biosynthesis: 1, 1
- betacyanin biosynthesis: 1, 0
- diethylphosphate degradation: 1, 1
- 4-nitrotoluene degradation II: 1, 2
- propanethial S-oxide biosynthesis: 1, 0
- methiin metabolism: 1, 0
- ethiin metabolism: 1, 0
- alliin metabolism: 1, 0
- (Z)-phenylmethanethial S-oxide biosynthesis: 1, 0
- isopropylamine degradation: 1, 4
- peptidoglycan biosynthesis IV (Enterococcus faecium): 1, 2
- peptidoglycan biosynthesis II (staphylococci): 1, 2
- 3,5-dimethoxytoluene biosynthesis: 1, 2
- all-trans-decaprenyl diphosphate biosynthesis: 1, 2
- validamycin biosynthesis: 1, 1
- gadusol biosynthesis: 1, 1
- mycobacterial sulfolipid biosynthesis: 1, 3
- palmitoleate biosynthesis II (plants and bacteria): 1, 3
- sporopollenin precursors biosynthesis: 1, 3
- stearate biosynthesis III (fungi): 1, 3
- linoleate biosynthesis I (plants): 1, 5
- dimorphecolate biosynthesis: 1, 5
- 4-sulfocatechol degradation: 1, 1
- dimethylsulfoniopropanoate biosynthesis II (Spartina): 1, 3
- dimethylsulfoniopropanoate biosynthesis I (Wollastonia): 1, 3
- arsenate detoxification III: 1, 2
- cardenolide glucosides biosynthesis: 1, 1
- 3,5-dichlorocatechol degradation: 1, 4
- 3-chlorocatechol degradation I (ortho): 1, 4
- 4,5-dichlorocatechol degradation: 1, 4
- 3,4,6-trichlorocatechol degradation: 1, 4
- CMP-N-acetylneuraminate biosynthesis II (bacteria): 1, 1
- queuosine biosynthesis III (queuosine salvage): 1, 2
- polymyxin resistance: 1, 1
- DIBOA-glucoside biosynthesis: 1, 4
- taurine degradation IV: 1, 1
- detoxification of reactive carbonyls in chloroplasts: 1, 10
- methylglyoxal degradation III: 1, 10
- candicidin biosynthesis: 1, 12
- cyanuric acid degradation I: 1, 0
- urea degradation I: 1, 0
- uracil degradation III: 1, 0
- cyanuric acid degradation II: 1, 0
- peptidoglycan recycling II: 1, 2
- glycerol-3-phosphate to cytochrome bo oxidase electron transfer: 1, 4
- 4-aminobutanoate degradation III: 1, 2
- L-fucose degradation II: 1, 1
- fucose degradation: 1, 1
- NADH to cytochrome bd oxidase electron transfer II: 1, 24
- NADH to cytochrome bo oxidase electron transfer II: 1, 24
- nitrate reduction VIIIb (dissimilatory): 1, 24
- cis-zeatin biosynthesis: 1, 1
- methylphosphonate degradation I: 1, 2
- proline to cytochrome bo oxidase electron transfer: 1, 1
- guaiacol biosynthesis: 1, 2
- lutein biosynthesis: 1, 1
- okenone biosynthesis: 1, 1
- chlorobactene biosynthesis: 1, 1
- chlorophyll a biosynthesis III: 1, 1
- succinate to plastoquinol oxidase: 1, 4
- serotonin and melatonin biosynthesis: 1, 3
- L-lysine biosynthesis IV: 1, 1
- catecholamine biosynthesis: 1, 3
- L-dopa degradation II (bacterial): 1, 3
- hypotaurine degradation: 1, 13
- sterol biosynthesis (methylotrophs): 1, 3
- aspirin triggered resolvin E biosynthesis: 1, 1
- L-phenylalanine degradation I (aerobic): 1, 1
- L-tyrosine biosynthesis IV: 1, 1
- nicotine degradation IV: 1, 6
- anandamide degradation: 1, 1
- indole-3-acetate biosynthesis I: 1, 1
- indole-3-acetate biosynthesis IV (bacteria): 1, 1
- indole-3-acetate biosynthesis III (bacteria): 1, 1
- cuticular wax biosynthesis: 1, 5
- S-adenosyl-L-methionine biosynthesis: 1, 1
- salicylate degradation I: 1, 4
- creatinine degradation II: 1, 1
- creatinine degradation I: 1, 1
- sedoheptulose bisphosphate bypass: 1, 11
- D-cycloserine biosynthesis: 1, 6
- N-3-oxalyl-L-2,3-diaminopropanoate biosynthesis: 1, 6
- siroheme biosynthesis: 1, 1
- superpathway of polyamine biosynthesis II: 1, 3
- indolmycin biosynthesis: 1, 0
- ethylene biosynthesis II (microbes): 1, 0
- epoxysqualene biosynthesis: 1, 1
- pyruvate fermentation to acetate VI: 1, 2
- succinate to cytochrome bd oxidase electron transfer: 1, 4
- succinate to cytochrome bo oxidase electron transfer: 1, 4
- 4-aminobutanoate degradation I: 1, 1
- 4-aminobutanoate degradation IV: 1, 1
- N-methylpyrrolidone degradation: 1, 1
- nicotine degradation II (pyrrolidine pathway): 1, 2
- 4-aminobutanoate degradation II: 1, 2
- 4-hydroxyphenylacetate degradation: 1, 2
- dissimilatory sulfate reduction I (to hydrogen sufide)): 1, 4
- sulfite oxidation III: 1, 4
- sulfite oxidation II: 1, 2
- sulfite oxidation IV: 1, 4
- D-tagatose degradation: 1, 1
- thiamine salvage II: 1, 2
- thiamine salvage III: 1, 1
- acyl-CoA hydrolysis: 1, 7
- sulfur volatiles biosynthesis: 1, 2
- thioredoxin pathway: 1, 23
- thiosulfate disproportionation IV (rhodanese): 1, 11
- L-threonine degradation V: 1, 5
- L-threonine degradation IV: 1, 2
- glycine biosynthesis IV: 1, 2
- nonaprenyl diphosphate biosynthesis I: 1, 1
- hexaprenyl diphosphate biosynthesis: 1, 2
- oleandomycin activation/inactivation: 1, 4
- trehalose biosynthesis III: 1, 15
- superpathway of hyoscyamine (atropine) and scopolamine biosynthesis: 1, 3
- tropane alkaloids biosynthesis: 1, 3
- calystegine biosynthesis: 1, 2
- L-tryptophan degradation VIII (to tryptophol): 1, 3
- indole-3-acetate biosynthesis VI (bacteria): 1, 3
- L-tryptophan degradation IV (via indole-3-lactate): 1, 3
- L-tryptophan degradation XIII (Stickland reaction): 1, 3
- L-tyrosine degradation II: 1, 6
- atromentin biosynthesis: 1, 6
- L-tyrosine degradation IV (to 4-methylphenol): 1, 6
- 4-hydroxyphenylpyruvate biosynthesis: 1, 6
- L-tyrosine degradation V (Stickland reaction): 1, 6
- 4-hydroxybenzoate biosynthesis I (eukaryotes): 1, 6
- hydroxycinnamic acid tyramine amides biosynthesis: 1, 3
- methanofuran biosynthesis: 1, 3
- Amaryllidacea alkaloids biosynthesis: 1, 3
- (S)-reticuline biosynthesis II: 1, 3
- octopamine biosynthesis: 1, 3
- UDP-beta-L-arabinose biosynthesis I (from UDP-alpha-D-xylose): 1, 2
- UDP-beta-L-rhamnose biosynthesis: 1, 1
- UDP-alpha-D-galacturonate biosynthesis I (from UDP-D-glucuronate): 1, 1
- UDP-alpha-D-xylose biosynthesis: 1, 3
- UDP-N-acetyl-D-galactosamine biosynthesis I: 1, 1
- poly(glycerol phosphate) wall teichoic acid biosynthesis: 1, 1
- poly(3-O-beta-D-glucopyranosyl-N-acetylgalactosamine 1-phosphate) wall teichoic acid biosynthesis: 1, 1
- Escherichia coli serotype O:1B/Salmonella enterica serotype O:42 O antigen biosynthesis: 1, 1
- Escherichia coli serotype O:85/Salmonella enterica serotype O:17 O antigen biosynthesis: 1, 1
- Salmonella enterica serotype O:54 O antigen biosynthesis: 1, 1
- colanic acid building blocks biosynthesis: 1, 5
- UDP-alpha-D-galactose biosynthesis: 1, 5
- superpathway of UDP-glucose-derived O-antigen building blocks biosynthesis: 1, 5
- mycolyl-arabinogalactan-peptidoglycan complex biosynthesis: 1, 5
- UDP-N-acetylmuramoyl-pentapeptide biosynthesis III (meso-diaminopimelate containing): 1, 1
- UDP-N-acetylmuramoyl-pentapeptide biosynthesis II (lysine-containing): 1, 1
- UDP-N-acetylmuramoyl-pentapeptide biosynthesis I (meso-diaminopimelate containing): 1, 1
- UDP-alpha-D-glucuronate biosynthesis (from UDP-glucose): 1, 4
- pyrimidine nucleobases salvage I: 1, 3
- urea degradation II: 1, 1
- xanthine and xanthosine salvage: 1, 1
- xylitol degradation: 1, 3
- D-xylose degradation I: 1, 3
- D-arabitol degradation: 1, 3